Inorganic Ion Transport and Metabolism in an organism or community that the file does not name
Subsystem of E. coli iJR904 (bioasp/meneco-pp), a genome-scale metabolic model of an organism or community that the file does not name. It holds 104 reactions.
The model file names no subsystems; reactions are grouped by the subsystem or pathway that their identifiers have in BiGG, VMH, KEGG or MetaCyc, so a group may be only a fragment of its pathway.

1. Silver transport out via proton antiport
   Silver [cytosol] + H+ [extraorganism] -> H+ [cytosol] + Silver [extraorganism]

2. Aerobactin reductase
   2 arbtn-fe3 + FADH2 -> 2 H+ + 2 Fe2+ + FAD + 2 Aerobactin minus Fe3  (cytosol)

3. Aerobactin secretion (to periplasm)
   Aerobactin minus Fe3 [cytosol] + H+ [periplasm] -> H+ [cytosol] + Aerobactin minus Fe3 [periplasm]

4. Iron (Fe+2) transport out via proton antiport (periplasm)
   Fe2+ [cytosol] + H+ [periplasm] -> H+ [cytosol] + Fe2+ [periplasm]

5. Iron (II) transport via ABC system (periplasm)
   ATP C10H12N5O13P3 [cytosol] + H2O [cytosol] + Fe2+ [periplasm] -> ADP C10H12N5O10P2 [cytosol] + H+ [cytosol] + Phosphate [cytosol] + Fe2+ [cytosol]

6. Iron (II) transport in via proton symport (periplasm)
   Fe2+ [periplasm] + H+ [periplasm] -> H+ [cytosol] + Fe2+ [cytosol]

7. Iron (+2) transport in via permease (no H+)
   Fe2+ [periplasm] -> Fe2+ [cytosol]

8. Ferroxidase, EC 1.16.3.1
   4 Fe2+ + 4 H+ + O2 -> 2 H2O + 4 Iron (Fe3+)  (periplasm)

9. Iron (III) transport via ABC system (periplasm to cytoplasm), EC 3.6.3.30
   ATP C10H12N5O13P3 [cytosol] + H2O [cytosol] + Iron (Fe3+) [periplasm] -> ADP C10H12N5O10P2 [cytosol] + H+ [cytosol] + Iron (Fe3+) [cytosol] + Phosphate [cytosol]

10. Aerobactin reductase
   2 arbtn-fe3 + Reduced FMN -> 2 H+ + FMN C17H19N4O9P + 2 Fe2+ + 2 Aerobactin minus Fe3  (cytosol)

11. Aerobactin reductase
   2 arbtn-fe3 + Reduced riboflavin -> 2 H+ + Riboflavin C17H20N4O6 + 2 Fe2+ + 2 Aerobactin minus Fe3  (cytosol)

12. Aerobactin Fe-loading reaction (spontaneous)
   Aerobactin minus Fe3 + Iron (Fe3+) -> arbtn-fe3  (extraorganism)

13. Calcium (Ca+2) transport out via proton antiport (periplasm)
   Calcium [cytosol] + H+ [periplasm] -> H+ [cytosol] + Calcium [periplasm]

14. Calcium / sodium antiporter (1:1)
   Calcium [cytosol] + Sodium [periplasm] <-> Calcium [periplasm] + Sodium [cytosol]

15. Chloride transport out via proton antiport (2:1) (periplasm)
   H+ [cytosol] + 2 Chloride [periplasm] -> 2 Chloride [cytosol] + H+ [periplasm]

16. Coprogen(Fe(III)) reductase
   2 Coprogen + FADH2 -> 2 H+ + 2 Fe2+ + FAD + 2 cpgn-un  (cytosol)

17. Coprogen unloaded secretion
   cpgn-un [cytosol] + H+ [periplasm] -> H+ [cytosol] + cpgn-un [periplasm]

18. Coprogen unloaded secretion (extracellular)
   cpgn-un [periplasm] + H+ [periplasm] -> H+ [cytosol] + cpgn-un [extraorganism]

19. Coprogen(Fe(III)) reductase
   2 Coprogen + Reduced riboflavin -> 2 H+ + Riboflavin C17H20N4O6 + 2 Fe2+ + 2 cpgn-un  (cytosol)

20. Copper (Cu +1) ABC transporter (periplasm), EC 3.6.3.54
   ATP C10H12N5O13P3 [cytosol] + Cu+ [cytosol] + H2O [cytosol] -> ADP C10H12N5O10P2 [cytosol] + H+ [cytosol] + Cu+ [periplasm] + Phosphate [cytosol]

21. Cuprous Oxidase (Cu+1), EC 1.16.3
   4 Cu+ + 4 H+ + O2 -> 2 H2O + 4 Copper  (periplasm)

22. Copper transport in via permease (no H+)
   Copper [periplasm] -> Copper [cytosol]

23. Copper (Cu+2) ABC transporter (periplasm), EC 3.6.3, 3.6.3.4
   ATP C10H12N5O13P3 [cytosol] + Copper [cytosol] + H2O [cytosol] -> ADP C10H12N5O10P2 [cytosol] + H+ [cytosol] + Phosphate [cytosol] + Copper [periplasm]

24. Cyanide sulfurtransferase (periplasmic), EC 2.8.1.1
   Hydrogen cyanide + Thiosulfate -> Thiocyanate + Sulfite + H+  (periplasm)

25. FMNH2-dependent monooxygenase, EC 1.14.14.5
   Reduced FMN + Isethionic acid + O2 -> Sulfite + H+ + FMN C17H19N4O9P + Glycolaldehyde + H2O  (cytosol)

26. FMNH2-dependent monooxygenase (methanesulfonate), EC 1.14.14.34, 1.14.14.5, 1.14.14.
   Reduced FMN + Methanesulfonate + O2 -> Sulfite + H+ + FMN C17H19N4O9P + Formaldehyde + H2O  (cytosol)

27. FMNH2-dependent monooxygenase (ethanesulfonate)
   Ethanesulfonate + Reduced FMN + O2 -> Sulfite + H+ + FMN C17H19N4O9P + H2O + Acetaldehyde  (cytosol)

28. FMNH2-dependent monooxygenase (butanesulfonate), EC 1.14.14.5
   Butanesulfonate + Reduced FMN + O2 -> Sulfite + H+ + FMN C17H19N4O9P + H2O + Butanal C4H8O  (cytosol)

29. FMNH2-dependent monooxygenase (sulfoacetate)
   Reduced FMN + O2 + Sulfoacetate -> Sulfite + H+ + FMN C17H19N4O9P + H2O + Glyoxylate  (cytosol)

30. Iron transport from ferric-dicitrate via ABC system (periplasm)
   ATP C10H12N5O13P3 [cytosol] + H2O [cytosol] + Fe(III)dicitrate [periplasm] -> ADP C10H12N5O10P2 [cytosol] + H+ [cytosol] + Iron (Fe3+) [cytosol] + 2 Citrate [cytosol] + Phosphate [cytosol]

31. Ferric 2,3-dihydroxybenzoylserine transport via ABC system (periplasm)
   ATP C10H12N5O13P3 [cytosol] + H2O [cytosol] + Ferric 2,3-dihydroxybenzoylserine [periplasm] -> ADP C10H12N5O10P2 [cytosol] + H+ [cytosol] + Ferric 2,3-dihydroxybenzoylserine [cytosol] + Phosphate [cytosol]

32. Release of Fe(III) from ferric 2,3-dihydroxybenzoylserine
   Ferric 2,3-dihydroxybenzoylserine -> Iron (Fe3+) + 2,3-dihydroxybenzoylserine  (cytosol)

33. Fe(III)hydroxamate reductase
   FADH2 + 2 Fe(III)hydroxamate -> 2 H+ + 2 fe3hox-un + 2 Fe2+ + FAD  (cytosol)

34. Fe(III)hydroxamate reductase
   2 Fe(III)hydroxamate + Reduced FMN -> 2 H+ + FMN C17H19N4O9P + 2 fe3hox-un + 2 Fe2+  (cytosol)

35. Fe(III)hydroxamate reductase
   2 Fe(III)hydroxamate + Reduced riboflavin -> 2 H+ + 2 fe3hox-un + Riboflavin C17H20N4O6 + 2 Fe2+  (cytosol)

36. Fe(III)hydroxamate unloaded secretion (extracellular)
   fe3hox-un [periplasm] + H+ [periplasm] -> H+ [cytosol] + fe3hox-un [extraorganism]

37. Fe(III) hydroxamate Fe-loading reaction (spontaneaous)
   Iron (Fe3+) + fe3hox-un -> Fe(III)hydroxamate  (extraorganism)

38. Ferrichrome transport via ABC system (periplasm), EC 3.6.3.34
   ATP C10H12N5O13P3 [cytosol] + H2O [cytosol] + Ferrichrome [periplasm] -> ADP C10H12N5O10P2 [cytosol] + H+ [cytosol] + Phosphate [cytosol] + Ferrichrome [cytosol]

39. Ferrichrome reductase
   FADH2 + 2 Ferrichrome -> 2 H+ + 2 fecrm-un + 2 Fe2+ + FAD  (cytosol)

40. Ferrichrome (minus Fe) secretion (to periplasm)
   fecrm-un [cytosol] + H+ [periplasm] -> fecrm-un [periplasm] + H+ [cytosol]

41. Ferrichrome (minus Fe) secretion (to extracellular)
   fecrm-un [periplasm] + H+ [periplasm] -> H+ [cytosol] + fecrm-un [extraorganism]

42. Ferrichrome Fe(III)-loading reaction (spontaneous)
   Iron (Fe3+) + fecrm-un -> Ferrichrome  (extraorganism)

43. Ferrichrome reductase
   2 Ferrichrome + Reduced FMN -> 2 H+ + FMN C17H19N4O9P + 2 fecrm-un + 2 Fe2+  (cytosol)

44. Ferrichrome reductase
   2 Ferrichrome + Reduced riboflavin -> 2 H+ + 2 fecrm-un + Riboflavin C17H20N4O6 + 2 Fe2+  (cytosol)

45. Fe-enterobactin transport via ABC system (periplasm), EC 3.6.3.34
   ATP C10H12N5O13P3 [cytosol] + H2O [cytosol] + Fe-enterobactin [periplasm] -> ADP C10H12N5O10P2 [cytosol] + H+ [cytosol] + Phosphate [cytosol] + Fe-enterobactin [cytosol]

46. Enterochelin Esterase (Fe containing)
   Fe-enterobactin + 3 H2O -> 3 H+ + Iron (Fe3+) + 3 2,3-dihydroxybenzoylserine  (cytosol)

47. Fe-enterobactin reduction (Fe(III)-unloading)
   FADH2 + 2 Fe-enterobactin -> 2 H+ + 2 Enterochelin + 2 Fe2+ + FAD  (cytosol)

48. Enterochelin Esterase, EC 3.1.1
   Enterochelin + 3 H2O -> 3 H+ + 3 2,3-dihydroxybenzoylserine  (cytosol)

49. Fe-enterobactin reduction (Fe(III)-unloading)
   2 Fe-enterobactin + Reduced FMN -> 2 H+ + FMN C17H19N4O9P + 2 Enterochelin + 2 Fe2+  (cytosol)

50. Fe-enterobactin reduction (Fe(III)-unloading)
   2 Fe-enterobactin + Reduced riboflavin -> 2 H+ + 2 Enterochelin + Riboflavin C17H20N4O6 + 2 Fe2+  (cytosol)

51. Enterochelin transport (secretion periplasm)
   Enterochelin [periplasm] + H+ [periplasm] -> H+ [cytosol] + Enterochelin [extraorganism]

52. Enterobactin Fe(III) binding (spontaneous)
   Enterochelin + Iron (Fe3+) -> Fe-enterobactin  (extraorganism)

53. Ferroxamine transport via ABC system (periplasm)
   ATP C10H12N5O13P3 [cytosol] + H2O [cytosol] + Generic ferrioxamine-Fe-III [periplasm] -> ADP C10H12N5O10P2 [cytosol] + H+ [cytosol] + Phosphate [cytosol] + Generic ferrioxamine-Fe-III [cytosol]

54. Ferroxamine reductase
   FADH2 + 2 Generic ferrioxamine-Fe-III -> 2 H+ + 2 feoxam-un + 2 Fe2+ + FAD  (cytosol)

55. Ferroxamine (minus Fe3) secretion (to periplasm)
   feoxam-un [cytosol] + H+ [periplasm] -> feoxam-un [periplasm] + H+ [cytosol]

56. Ferroxamine (minus Fe3) secretion (to extracellular)
   feoxam-un [periplasm] + H+ [periplasm] -> H+ [cytosol] + feoxam-un [extraorganism]

57. Ferroxamine Fe3-loading reaction (spontaneous)
   Iron (Fe3+) + feoxam-un -> Generic ferrioxamine-Fe-III  (extraorganism)

58. Ferroxamine reductase
   2 Generic ferrioxamine-Fe-III + Reduced FMN -> 2 H+ + FMN C17H19N4O9P + 2 feoxam-un + 2 Fe2+  (cytosol)

59. Ferroxamine reductase
   2 Generic ferrioxamine-Fe-III + Reduced riboflavin -> 2 H+ + 2 feoxam-un + Riboflavin C17H20N4O6 + 2 Fe2+  (cytosol)

60. Hydrogen sulfide oxidation
   Hydrogen sulfide + 2 O2 -> 2 H+ + Sulfate  (cytosol)

61. Mercury (Hg+2) transport out via proton antiport (periplasm)
   Mercury charged 2 Hg [cytosol] + H+ [periplasm] -> H+ [cytosol] + Mercury charged 2 Hg [periplasm]

62. Magnesium (Mg+2) transport in/out via proton antiport (periplasm)
   2 H+ [cytosol] + Magnesium [periplasm] <-> 2 H+ [periplasm] + Magnesium [cytosol]

63. Magnesium (+2) transport in via diffusion
   Magnesium [periplasm] -> Magnesium [cytosol]

64. Magnesium (Mg+2) ABC transporter (ubtake, periplasm), EC 3.6.3.2
   ATP C10H12N5O13P3 [cytosol] + H2O [cytosol] + Magnesium [periplasm] -> ADP C10H12N5O10P2 [cytosol] + H+ [cytosol] + Phosphate [cytosol] + Magnesium [cytosol]

65. Molybdate transport via ABC system (periplasm), EC 3.6.3.29
   ATP C10H12N5O13P3 [cytosol] + H2O [cytosol] + Molybdate [periplasm] -> ADP C10H12N5O10P2 [cytosol] + Molybdate [cytosol] + H+ [cytosol] + Phosphate [cytosol]

66. Nitrious oxide transport (diffusion)
   Nitrous oxide [periplasm] <-> Nitrous oxide [cytosol]

67. Sodium proton antiporter (H:NA is 1.5) (periplasm)
   2 Sodium [cytosol] + 3 H+ [periplasm] -> 3 H+ [cytosol] + 2 Sodium [periplasm]

68. Sodium proton antiporter (H:NA is 2) (periplasm)
   Sodium [cytosol] + 2 H+ [periplasm] -> 2 H+ [cytosol] + Sodium [periplasm]

69. Sodium transport out via proton antiport (cytoplasm to periplasm)
   Sodium [cytosol] + H+ [periplasm] -> H+ [cytosol] + Sodium [periplasm]

70. Ammonia reversible transport (periplasm)
   Ammonium [periplasm] <-> Ammonium [cytosol]

71. NO transport (diffusion)
   Nitric oxide [periplasm] <-> Nitric oxide [cytosol]

72. O2 transport via diffusion (periplasm)
   O2 [periplasm] <-> O2 [cytosol]

73. Phosphate reversible transport via symport (periplasm)
   H+ [periplasm] + Phosphate [periplasm] <-> H+ [cytosol] + Phosphate [cytosol]

74. Phosphate transport via ABC system (uptake, periplasm), EC 3.6.3.27
   ATP C10H12N5O13P3 [cytosol] + H2O [cytosol] + Phosphate [periplasm] -> ADP C10H12N5O10P2 [cytosol] + H+ [cytosol] + 2 Phosphate [cytosol]

75. Selenate glutathione reductase II
   Selenodiglutathione + H+ + NADPH -> Reduced glutathione + NADP+ + Glutathiolselenolate  (cytosol)

76. Selenate glutathione reductase III
   Glutathiolselenolate + NADPH -> Reduced glutathione + NADP+ + Selenide  (cytosol)

77. Arsenate reductase, EC 1.20.4.1
   Arsenate + 2 Reduced glutathione -> H2O + Oxidized glutathione + Arsenite  (cytosol)

78. Selenate transport via proton symport (periplasm)
   2 H+ [periplasm] + Selenate [periplasm] -> 2 H+ [cytosol] + Selenate [cytosol]

79. Selenate reductase
   Menaquinol 8 + Selenate -> Menaquinone 8 + H2O + Selenite  (cytosol)

80. Selenite transport via proton symport (periplasm)
   H+ [periplasm] + Selenite [periplasm] -> H+ [cytosol] + Selenite [cytosol]

81. SO2 transport via diffusion (periplasm)
   Sulfur dioxide [periplasm] <-> Sulfur dioxide [cytosol]

82. Sulfate transport in via proton symport (periplasm to cytoplasm)
   H+ [periplasm] + Sulfate [periplasm] -> H+ [cytosol] + Sulfate [cytosol]

83. Sulfate transport via ABC system (periplasm), EC 3.6.3.25
   ATP C10H12N5O13P3 [cytosol] + H2O [cytosol] + Sulfate [periplasm] -> ADP C10H12N5O10P2 [cytosol] + H+ [cytosol] + Sulfate [cytosol] + Phosphate [cytosol]

84. Tungstate transport via ABC system (periplasm), EC 3.6.3.55
   ATP C10H12N5O13P3 [cytosol] + H2O [cytosol] + Tungstate [periplasm] -> ADP C10H12N5O10P2 [cytosol] + H+ [cytosol] + Tungstate [cytosol] + Phosphate [cytosol]

85. Cadmium (Cd+2) ABC transporter (periplasm), EC 3.6.3.3, 3.6.3.46
   ATP C10H12N5O13P3 [cytosol] + Cadmium [cytosol] + H2O [cytosol] -> ADP C10H12N5O10P2 [cytosol] + Cadmium [periplasm] + H+ [cytosol] + Phosphate [cytosol]

86. Cadmium (+2) transport in via permease (no H+)
   Cadmium [periplasm] -> Cadmium [cytosol]

87. Cadmium (Cd+2) transport out via proton antiport (periplasm)
   Cadmium [cytosol] + H+ [periplasm] -> Cadmium [periplasm] + H+ [cytosol]

88. Cobalt (Co+2) ABC transporter (periplasm)
   ATP C10H12N5O13P3 [cytosol] + Co2+ [cytosol] + H2O [cytosol] -> ADP C10H12N5O10P2 [cytosol] + Co2+ [periplasm] + H+ [cytosol] + Phosphate [cytosol]

89. Cobalt transport in via permease (no H+)
   Co2+ [periplasm] -> Co2+ [cytosol]

90. Cobalt (Co+2) transport out via proton antiport (periplasm)
   Co2+ [cytosol] + H+ [periplasm] -> Co2+ [periplasm] + H+ [cytosol]

91. Potassium ABC transporter (periplasm), EC 3.6.3.10, 3.6.3.12
   ATP C10H12N5O13P3 [cytosol] + H2O [cytosol] + Potassium [periplasm] -> ADP C10H12N5O10P2 [cytosol] + H+ [cytosol] + Phosphate [cytosol] + Potassium [cytosol]

92. Potassium transport out via proton antiport (periplasm)
   Potassium [cytosol] + H+ [periplasm] -> H+ [cytosol] + Potassium [periplasm]

93. Potassium transport in via proton symport (periplasm)
   H+ [periplasm] + Potassium [periplasm] -> H+ [cytosol] + Potassium [cytosol]

94. Manganese (Mn+2) transport out via proton antiport (periplasm)
   Manganese [cytosol] + H+ [periplasm] -> H+ [cytosol] + Manganese [periplasm]

95. Manganese transport in via permease (no H+)
   Manganese [periplasm] -> Manganese [cytosol]

96. Nickle (Ni+2) ABC transporter (periplasm), EC 3.6.3.24
   ATP C10H12N5O13P3 [cytosol] + H2O [cytosol] + Nickel [cytosol] -> ADP C10H12N5O10P2 [cytosol] + H+ [cytosol] + Phosphate [cytosol] + Nickel [periplasm]

97. Nickel (+2) transport in via permease (no H+)
   Nickel [periplasm] -> Nickel [cytosol]

98. Nickle (Ni+2) transport out via proton antiport (periplasm)
   Nickel [cytosol] + H+ [periplasm] -> H+ [cytosol] + Nickel [periplasm]

99. Nickel transport via ABC system (uptake, periplasm), EC 3.6.3.24
   ATP C10H12N5O13P3 [cytosol] + H2O [cytosol] + Nickel [periplasm] -> ADP C10H12N5O10P2 [cytosol] + H+ [cytosol] + Phosphate [cytosol] + Nickel [cytosol]

100. Nitrite transport in via proton symport, reversible (periplasm)
   H+ [periplasm] + Nitrite [periplasm] <-> Nitrite [cytosol] + H+ [cytosol]

101. Nitrate transport in via nitrite antiport (periplasm)
   Nitrite [cytosol] + Nitrate [periplasm] -> Nitrate [cytosol] + Nitrite [periplasm]

102. Zinc (Zn+2) ABC transporter, efflux (periplasm), EC 3.6.3.5
   ATP C10H12N5O13P3 [cytosol] + H2O [cytosol] + Zinc [cytosol] -> ADP C10H12N5O10P2 [cytosol] + H+ [cytosol] + Phosphate [cytosol] + Zinc [periplasm]

103. Zinc transport in via permease (no H+)
   Zinc [periplasm] -> Zinc [cytosol]

104. Zinc (Zn+2) transport out via proton antiport (periplasm)
   Zinc [cytosol] + H+ [periplasm] -> H+ [cytosol] + Zinc [periplasm]